Lysine biosynthesis - Lacinutrix sp. 5H-3-7-4
KEGG pathway lan00300
Organism: Lacinutrix sp. 5H-3-7-4 (Prokaryotes > Bacteria > Bacteroidota > Lacinutrix)
Projected from a reference pathway through KEGG orthologs, so not all of it need apply to this organism.
Only part of this genome's gene assignments is listed here.
Class: Metabolism > Amino acid metabolism

[Lysine biosynthesis, DAP aminotransferase pathway, aspartate => lysine (module M00527, complete in this genome)]
Step 1: L-Aspartate => 4-Phospho-L-aspartate. ATP + L-Aspartate <=> ADP + 4-Phospho-L-aspartate (R00480, EC 2.7.2.4). Catalysed by aspartate kinase: Lacal_0780, Lacal_1195; bifunctional aspartokinase / homoserine dehydrogenase 1: Lacal_2613.
Step 2: 4-Phospho-L-aspartate => L-Aspartate 4-semialdehyde. L-Aspartate 4-semialdehyde + Orthophosphate + NADP+ <=> 4-Phospho-L-aspartate + NADPH + H+ (R02291, EC 1.2.1.11). Catalysed by aspartate-semialdehyde dehydrogenase: Lacal_0922.
Step 3: L-Aspartate 4-semialdehyde => (2S,4S)-4-Hydroxy-2,3,4,5-tetrahydrodipicolinate. L-Aspartate 4-semialdehyde + Pyruvate <=> (2S,4S)-4-Hydroxy-2,3,4,5-tetrahydrodipicolinate + H2O (R10147, EC 4.3.3.7). Catalysed by 4-hydroxy-tetrahydrodipicolinate synthase: Lacal_2966.
Step 4: (2S,4S)-4-Hydroxy-2,3,4,5-tetrahydrodipicolinate => 2,3,4,5-Tetrahydrodipicolinate. 2,3,4,5-Tetrahydrodipicolinate + NAD+ + H2O <=> (2S,4S)-4-Hydroxy-2,3,4,5-tetrahydrodipicolinate + NADH + H+ (R04198, EC 1.17.1.8). Catalysed by 4-hydroxy-tetrahydrodipicolinate reductase: Lacal_1876. Alternatively: 2,3,4,5-Tetrahydrodipicolinate + NADP+ + H2O <=> (2S,4S)-4-Hydroxy-2,3,4,5-tetrahydrodipicolinate + NADPH + H+ (R04199, EC 1.17.1.8). Catalysed by 4-hydroxy-tetrahydrodipicolinate reductase: Lacal_1876.
Step 5: 2,3,4,5-Tetrahydrodipicolinate <=> LL-2,6-Diaminoheptanedioate. LL-2,6-Diaminoheptanedioate + 2-Oxoglutarate <=> 2,3,4,5-Tetrahydrodipicolinate + L-Glutamate + H2O (R07613, EC 2.6.1.83). Catalysed by LL-diaminopimelate aminotransferase: Lacal_0457.
Step 6: LL-2,6-Diaminoheptanedioate <=> meso-2,6-Diaminoheptanedioate (R02735, EC 5.1.1.7). Catalysed by diaminopimelate epimerase: Lacal_0009.
Step 7: meso-2,6-Diaminoheptanedioate => L-Lysine. meso-2,6-Diaminoheptanedioate <=> L-Lysine + CO2 (R00451, EC 4.1.1.20). Catalysed by diaminopimelate decarboxylase: Lacal_0244.

[Lysine biosynthesis, succinyl-DAP pathway, aspartate => lysine (module M00016, partly present)]
Step 1: L-Aspartate => 4-Phospho-L-aspartate. Reaction R00480 (Lacal_0780, Lacal_1195, Lacal_2613), as in step 1 of module M00527.
Step 2: 4-Phospho-L-aspartate => L-Aspartate 4-semialdehyde. Reaction R02291 (Lacal_0922), as in step 2 of module M00527.
Step 3: L-Aspartate 4-semialdehyde => (2S,4S)-4-Hydroxy-2,3,4,5-tetrahydrodipicolinate. Reaction R10147 (Lacal_2966), as in step 3 of module M00527.
Step 4: (2S,4S)-4-Hydroxy-2,3,4,5-tetrahydrodipicolinate => 2,3,4,5-Tetrahydrodipicolinate. Reaction R04198 (Lacal_1876), as in step 4 of module M00527. Alternatively: Reaction R04199 (Lacal_1876), as in step 4 of module M00527.
Step 5: 2,3,4,5-Tetrahydrodipicolinate => N-Succinyl-2-L-amino-6-oxoheptanedioate. Succinyl-CoA + 2,3,4,5-Tetrahydrodipicolinate + H2O <=> CoA + N-Succinyl-2-L-amino-6-oxoheptanedioate (R04365, EC 2.3.1.117). Catalysed by 2,3,4,5-tetrahydropyridine-2,6-dicarboxylate N-succinyltransferase: Lacal_0216.
Step 6: N-Succinyl-2-L-amino-6-oxoheptanedioate <=> N-Succinyl-LL-2,6-diaminoheptanedioate. N-Succinyl-LL-2,6-diaminoheptanedioate + 2-Oxoglutarate <=> N-Succinyl-2-L-amino-6-oxoheptanedioate + L-Glutamate (R04475, EC 2.6.1.17). Catalysed by acetylornithine/N-succinyldiaminopimelate aminotransferase: Lacal_0206, Lacal_0609.
Step 7: N-Succinyl-LL-2,6-diaminoheptanedioate => LL-2,6-Diaminoheptanedioate. Reaction R02734.
Step 8: LL-2,6-Diaminoheptanedioate <=> meso-2,6-Diaminoheptanedioate. Reaction R02735 (Lacal_0009), as in step 6 of module M00527.
Step 9: meso-2,6-Diaminoheptanedioate => L-Lysine. Reaction R00451 (Lacal_0244), as in step 7 of module M00527.

[Further reactions]
- meso-2,6-Diaminoheptanedioate => UDP-N-acetylmuramoyl-L-alanyl-gamma-D-glutamyl-meso-2,6-diaminopimelate. ATP + UDP-N-acetylmuramoyl-L-alanyl-D-glutamate + meso-2,6-Diaminoheptanedioate <=> ADP + Orthophosphate + UDP-N-acetylmuramoyl-L-alanyl-gamma-D-glutamyl-meso-2,6-diaminopimelate (R02788, EC 6.3.2.13). Catalysed by UDP-N-acetylmuramoyl-L-alanyl-D-glutamate--2,6-diaminopimelate ligase: Lacal_0553.
- UDP-N-acetylmuramoyl-L-alanyl-gamma-D-glutamyl-meso-2,6-diaminopimelate => UDP-N-acetylmuramoyl-L-alanyl-D-glutamyl-6-carboxy-L-lysyl-D-alanyl-D-alanine. ATP + UDP-N-acetylmuramoyl-L-alanyl-gamma-D-glutamyl-meso-2,6-diaminopimelate + D-Alanyl-D-alanine <=> ADP + Orthophosphate + UDP-N-acetylmuramoyl-L-alanyl-D-glutamyl-6-carboxy-L-lysyl-D-alanyl-D-alanine (R04617, EC 6.3.2.10). Catalysed by UDP-N-acetylmuramoyl-tripeptide--D-alanyl-D-alanine ligase: Lacal_1681.
- L-Homoserine <=> L-Aspartate 4-semialdehyde. L-Homoserine + NAD+ <=> L-Aspartate 4-semialdehyde + NADH + H+ (R01773, EC 1.1.1.3). Catalysed by bifunctional aspartokinase / homoserine dehydrogenase 1: Lacal_2613.
- L-Homoserine <=> L-Aspartate 4-semialdehyde. L-Homoserine + NADP+ <=> L-Aspartate 4-semialdehyde + NADPH + H+ (R01775, EC 1.1.1.3). Catalysed by bifunctional aspartokinase / homoserine dehydrogenase 1: Lacal_2613.

[Modules complete in this genome]
- Lysine biosynthesis, DAP aminotransferase pathway, aspartate => lysine (M00527)
